Rhodosporidium toruloides-GEM_v1.3.0 (SysBioChalmers/MESBcourse): Transport (part 15 of 19)
Organism: Rhodotorula toruloides NP11
2736 reactions and 194 genes.
The model file names no subsystems; reactions are grouped by the subsystem or pathway that their identifiers have in BiGG, VMH, KEGG or MetaCyc, so a group may be only a fragment of its pathway.

1925. L-glutamine transport (reversible)
   1.06236 prot_M7X7A7 [cytoplasm] + H+ [cytoplasm] + L-glutamine [cytoplasm] -> H+ [extracellular] + L-glutamine [extracellular]
   Genes: RHTO_00393
   Note: Included by getModelFromHomology

1926. L-glutamine transport
   0.333508 prot_M7X7B2 [cytoplasm] + H+ [extracellular] + L-glutamine [extracellular] -> H+ [cytoplasm] + L-glutamine [cytoplasm]
   Genes: RHTO_00398
   Note: Included by getModelFromHomology

1927. L-glutamine transport (reversible)
   0.333508 prot_M7X7B2 [cytoplasm] + H+ [cytoplasm] + L-glutamine [cytoplasm] -> H+ [extracellular] + L-glutamine [extracellular]
   Genes: RHTO_00398
   Note: Included by getModelFromHomology

1928. L-glutamine transport
   0.353014 prot_M7WWW3 [cytoplasm] + H+ [extracellular] + L-glutamine [extracellular] -> H+ [cytoplasm] + L-glutamine [cytoplasm]
   Genes: RHTO_01079
   Note: Included by getModelFromHomology

1929. L-glutamine transport (reversible)
   0.353014 prot_M7WWW3 [cytoplasm] + H+ [cytoplasm] + L-glutamine [cytoplasm] -> H+ [extracellular] + L-glutamine [extracellular]
   Genes: RHTO_01079
   Note: Included by getModelFromHomology

1930. L-glutamine transport
   1.4711 prot_M7WMG2 [cytoplasm] + H+ [extracellular] + L-glutamine [extracellular] -> H+ [cytoplasm] + L-glutamine [cytoplasm]
   Genes: RHTO_01344
   Note: Included by getModelFromHomology

1931. L-glutamine transport (reversible)
   1.4711 prot_M7WMG2 [cytoplasm] + H+ [cytoplasm] + L-glutamine [cytoplasm] -> H+ [extracellular] + L-glutamine [extracellular]
   Genes: RHTO_01344
   Note: Included by getModelFromHomology

1932. L-glutamine transport
   0.423887 prot_M7XD37 [cytoplasm] + H+ [extracellular] + L-glutamine [extracellular] -> H+ [cytoplasm] + L-glutamine [cytoplasm]
   Genes: RHTO_01346
   Note: Included by getModelFromHomology

1933. L-glutamine transport (reversible)
   0.423887 prot_M7XD37 [cytoplasm] + H+ [cytoplasm] + L-glutamine [cytoplasm] -> H+ [extracellular] + L-glutamine [extracellular]
   Genes: RHTO_01346
   Note: Included by getModelFromHomology

1934. L-glutamine transport
   1.21947 prot_M7WRR7 [cytoplasm] + H+ [extracellular] + L-glutamine [extracellular] -> H+ [cytoplasm] + L-glutamine [cytoplasm]
   Genes: RHTO_02350
   Note: Included by getModelFromHomology

1935. L-glutamine transport (reversible)
   1.21947 prot_M7WRR7 [cytoplasm] + H+ [cytoplasm] + L-glutamine [cytoplasm] -> H+ [extracellular] + L-glutamine [extracellular]
   Genes: RHTO_02350
   Note: Included by getModelFromHomology

1936. L-glutamine transport
   0.987748 prot_M7WSQ5 [cytoplasm] + H+ [extracellular] + L-glutamine [extracellular] -> H+ [cytoplasm] + L-glutamine [cytoplasm]
   Genes: RHTO_07341
   Note: Included by getModelFromHomology

1937. L-glutamine transport (reversible)
   0.987748 prot_M7WSQ5 [cytoplasm] + H+ [cytoplasm] + L-glutamine [cytoplasm] -> H+ [extracellular] + L-glutamine [extracellular]
   Genes: RHTO_07341
   Note: Included by getModelFromHomology

1938. L-glutamine transport
   0.820273 prot_M7WYM4 [cytoplasm] + H+ [extracellular] + L-glutamine [extracellular] -> H+ [cytoplasm] + L-glutamine [cytoplasm]
   Genes: RHTO_07825
   Note: Included by getModelFromHomology

1939. L-glutamine transport (reversible)
   0.820273 prot_M7WYM4 [cytoplasm] + H+ [cytoplasm] + L-glutamine [cytoplasm] -> H+ [extracellular] + L-glutamine [extracellular]
   Genes: RHTO_07825
   Note: Included by getModelFromHomology

1940. L-glutamine transport
   0.20647 prot_M7XGP3 [cytoplasm] + H+ [extracellular] + L-glutamine [extracellular] -> H+ [cytoplasm] + L-glutamine [cytoplasm]
   Genes: RHTO_07915
   Note: Included by getModelFromHomology

1941. L-glutamine transport (reversible)
   0.20647 prot_M7XGP3 [cytoplasm] + H+ [cytoplasm] + L-glutamine [cytoplasm] -> H+ [extracellular] + L-glutamine [extracellular]
   Genes: RHTO_07915
   Note: Included by getModelFromHomology

1942. L-glutamine transport
   L-glutamine [cytoplasm] -> L-glutamine [nucleus]
   Note: Modeling reaction required for intercellular transport, gene unknown

1943. L-glutamine transport (reversible)
   L-glutamine [nucleus] -> L-glutamine [cytoplasm]
   Note: Modeling reaction required for intercellular transport, gene unknown

1944. L-histidine transport, vacuolar
   117.789 prot_M7WR96 [cytoplasm] + H+ [vacuole] + L-histidine [cytoplasm] -> H+ [cytoplasm] + L-histidine [vacuole]
   Genes: RHTO_02539
   Note: Included by getModelFromHomology

1945. Probable vacuolar amino acid transporter YPQ3 (PQ-loop repeat-containing protein 3) (Protein RTC2) (Restriction of telomere capping protein 2)
   117.789 prot_M7WR96 [cytoplasm] + L-histidine [vacuole] -> L-histidine [cytoplasm]
   Genes: RHTO_02539
   Note: Included by getModelFromHomology

1946. L-histidine transport, vacuolar
   1.37552 prot_M7WQP7 [cytoplasm] + H+ [vacuole] + L-histidine [cytoplasm] -> H+ [cytoplasm] + L-histidine [vacuole]
   Genes: RHTO_07727
   Note: Included by getModelFromHomology

1947. L-histidine transport (reversible)
   5.23462 prot_M7X7A7 [cytoplasm] + H+ [cytoplasm] + L-histidine [cytoplasm] -> H+ [extracellular] + L-histidine [extracellular]
   Genes: RHTO_00393
   Note: Included by getModelFromHomology

1948. L-histidine transport
   5.23462 prot_M7X7A7 [cytoplasm] + H+ [extracellular] + L-histidine [extracellular] -> H+ [cytoplasm] + L-histidine [cytoplasm]
   Genes: RHTO_00393
   Note: Included by getModelFromHomology

1949. L-histidine transport (reversible)
   0.662401 prot_M7X7B2 [cytoplasm] + H+ [cytoplasm] + L-histidine [cytoplasm] -> H+ [extracellular] + L-histidine [extracellular]
   Genes: RHTO_00398
   Note: Included by getModelFromHomology

1950. L-histidine transport
   0.662401 prot_M7X7B2 [cytoplasm] + H+ [extracellular] + L-histidine [extracellular] -> H+ [cytoplasm] + L-histidine [cytoplasm]
   Genes: RHTO_00398
   Note: Included by getModelFromHomology

1951. L-histidine transport (reversible)
   0.676952 prot_M7WWW3 [cytoplasm] + H+ [cytoplasm] + L-histidine [cytoplasm] -> H+ [extracellular] + L-histidine [extracellular]
   Genes: RHTO_01079
   Note: Included by getModelFromHomology

1952. L-histidine transport
   0.676952 prot_M7WWW3 [cytoplasm] + H+ [extracellular] + L-histidine [extracellular] -> H+ [cytoplasm] + L-histidine [cytoplasm]
   Genes: RHTO_01079
   Note: Included by getModelFromHomology

1953. L-histidine transport (reversible)
   9.88782 prot_M7WMG2 [cytoplasm] + H+ [cytoplasm] + L-histidine [cytoplasm] -> H+ [extracellular] + L-histidine [extracellular]
   Genes: RHTO_01344
   Note: Included by getModelFromHomology

1954. L-histidine transport
   9.88782 prot_M7WMG2 [cytoplasm] + H+ [extracellular] + L-histidine [extracellular] -> H+ [cytoplasm] + L-histidine [cytoplasm]
   Genes: RHTO_01344
   Note: Included by getModelFromHomology

1955. L-histidine transport (reversible)
   0.728703 prot_M7XD37 [cytoplasm] + H+ [cytoplasm] + L-histidine [cytoplasm] -> H+ [extracellular] + L-histidine [extracellular]
   Genes: RHTO_01346
   Note: Included by getModelFromHomology

1956. L-histidine transport
   0.728703 prot_M7XD37 [cytoplasm] + H+ [extracellular] + L-histidine [extracellular] -> H+ [cytoplasm] + L-histidine [cytoplasm]
   Genes: RHTO_01346
   Note: Included by getModelFromHomology

1957. L-histidine transport (reversible)
   2.01168 prot_M7WRR7 [cytoplasm] + H+ [cytoplasm] + L-histidine [cytoplasm] -> H+ [extracellular] + L-histidine [extracellular]
   Genes: RHTO_02350
   Note: Included by getModelFromHomology

1958. L-histidine transport
   2.01168 prot_M7WRR7 [cytoplasm] + H+ [extracellular] + L-histidine [extracellular] -> H+ [cytoplasm] + L-histidine [cytoplasm]
   Genes: RHTO_02350
   Note: Included by getModelFromHomology

1959. L-histidine transport (reversible)
   1.88646 prot_M7WSQ5 [cytoplasm] + H+ [cytoplasm] + L-histidine [cytoplasm] -> H+ [extracellular] + L-histidine [extracellular]
   Genes: RHTO_07341
   Note: Included by getModelFromHomology

1960. L-histidine transport
   1.88646 prot_M7WSQ5 [cytoplasm] + H+ [extracellular] + L-histidine [extracellular] -> H+ [cytoplasm] + L-histidine [cytoplasm]
   Genes: RHTO_07341
   Note: Included by getModelFromHomology

1961. L-histidine transport (reversible)
   5.49201 prot_M7WYM4 [cytoplasm] + H+ [cytoplasm] + L-histidine [cytoplasm] -> H+ [extracellular] + L-histidine [extracellular]
   Genes: RHTO_07825
   Note: Included by getModelFromHomology

1962. L-histidine transport
   5.49201 prot_M7WYM4 [cytoplasm] + H+ [extracellular] + L-histidine [extracellular] -> H+ [cytoplasm] + L-histidine [cytoplasm]
   Genes: RHTO_07825
   Note: Included by getModelFromHomology

1963. L-histidine transport (reversible)
   0.473813 prot_M7XGP3 [cytoplasm] + H+ [cytoplasm] + L-histidine [cytoplasm] -> H+ [extracellular] + L-histidine [extracellular]
   Genes: RHTO_07915
   Note: Included by getModelFromHomology

1964. L-histidine transport
   0.473813 prot_M7XGP3 [cytoplasm] + H+ [extracellular] + L-histidine [extracellular] -> H+ [cytoplasm] + L-histidine [cytoplasm]
   Genes: RHTO_07915
   Note: Included by getModelFromHomology

1965. L-histidine transport, mitochondrial
   L-histidine [cytoplasm] -> L-histidine [mitochondrion]
   Note: Modeling reaction required for intercellular transport, gene unknown

1966. Probable vacuolar amino acid transporter YPQ3 (PQ-loop repeat-containing protein 3) (Protein RTC2) (Restriction of telomere capping protein 2) (reversible)
   117.789 prot_M7WR96 [cytoplasm] + L-histidine [cytoplasm] -> L-histidine [vacuole]
   Genes: RHTO_02539
   Note: Included by getModelFromHomology

1967. L-leucine transport, vacuoluar
   5.83652 prot_M7XGE8 [cytoplasm] + H+ [vacuole] + L-leucine [cytoplasm] -> H+ [cytoplasm] + L-leucine [vacuole]
   Genes: RHTO_05155
   Note: Identified from homology to Yarrowia lipolytica

1968. Vacuolar aminopeptidase 1 (EC 3.4.11.22) (Aminopeptidase yscI) (Leucine aminopeptidase IV) (LAPIV) (Lysosomal aminopeptidase III) (Polypeptidase) (Vacuolar aminopeptidase I) (reversible)
   42.4451 prot_M7X586 [cytoplasm] + L-leucine [vacuole] + L-alanine [vacuole] -> H2O [vacuole] + Ala-Leu [vacuole]
   Genes: RHTO_05571
   Note: Included by getModelFromHomology

1969. Vacuolar aminopeptidase 1 (EC 3.4.11.22) (Aminopeptidase yscI) (Leucine aminopeptidase IV) (LAPIV) (Lysosomal aminopeptidase III) (Polypeptidase) (Vacuolar aminopeptidase I)
   42.4451 prot_M7X586 [cytoplasm] + H2O [vacuole] + Ala-Leu [vacuole] -> L-leucine [vacuole] + L-alanine [vacuole]
   Genes: RHTO_05571
   Note: Included by getModelFromHomology

1970. Methionine aminopeptidase 2 (MAP 2) (MetAP 2) (EC 3.4.11.18) (Peptidase M) (reversible)
   0.00918059 prot_M7WZG4 [cytoplasm] + L-methionine [vacuole] + L-alanine [vacuole] -> H2O [vacuole] + Met-Ala [vacuole]
   Genes: RHTO_00470
   Note: Included by getModelFromHomology

1971. Methionine aminopeptidase 2 (MAP 2) (MetAP 2) (EC 3.4.11.18) (Peptidase M)
   0.00918059 prot_M7WZG4 [cytoplasm] + H2O [vacuole] + Met-Ala [vacuole] -> L-methionine [vacuole] + L-alanine [vacuole]
   Genes: RHTO_00470
   Note: Included by getModelFromHomology

1972. Methionine aminopeptidase 2 (MAP 2) (MetAP 2) (EC 3.4.11.18) (Peptidase M) (reversible)
   0.00841029 prot_M7WXZ0 [cytoplasm] + L-methionine [vacuole] + L-alanine [vacuole] -> H2O [vacuole] + Met-Ala [vacuole]
   Genes: RHTO_03226
   Note: Included by getModelFromHomology

1973. Methionine aminopeptidase 2 (MAP 2) (MetAP 2) (EC 3.4.11.18) (Peptidase M)
   0.00841029 prot_M7WXZ0 [cytoplasm] + H2O [vacuole] + Met-Ala [vacuole] -> L-methionine [vacuole] + L-alanine [vacuole]
   Genes: RHTO_03226
   Note: Included by getModelFromHomology

1974. Methionine aminopeptidase 2 (MAP 2) (MetAP 2) (EC 3.4.11.18) (Peptidase M) (reversible)
   0.00841799 prot_M7XYW0 [cytoplasm] + L-methionine [vacuole] + L-alanine [vacuole] -> H2O [vacuole] + Met-Ala [vacuole]
   Genes: RHTO_03227
   Note: Included by getModelFromHomology

1975. Methionine aminopeptidase 2 (MAP 2) (MetAP 2) (EC 3.4.11.18) (Peptidase M)
   0.00841799 prot_M7XYW0 [cytoplasm] + H2O [vacuole] + Met-Ala [vacuole] -> L-methionine [vacuole] + L-alanine [vacuole]
   Genes: RHTO_03227
   Note: Included by getModelFromHomology

1976. Vacuolar aminopeptidase 1 (EC 3.4.11.22) (Aminopeptidase yscI) (Leucine aminopeptidase IV) (LAPIV) (Lysosomal aminopeptidase III) (Polypeptidase) (Vacuolar aminopeptidase I) (reversible)
   42.4451 prot_M7X586 [cytoplasm] + L-alanine [vacuole] + L-glycine [vacuole] -> H2O [vacuole] + Ala-Gly [vacuole]
   Genes: RHTO_05571
   Note: Included by getModelFromHomology

1977. Vacuolar aminopeptidase 1 (EC 3.4.11.22) (Aminopeptidase yscI) (Leucine aminopeptidase IV) (LAPIV) (Lysosomal aminopeptidase III) (Polypeptidase) (Vacuolar aminopeptidase I)
   42.4451 prot_M7X586 [cytoplasm] + H2O [vacuole] + Ala-Gly [vacuole] -> L-alanine [vacuole] + L-glycine [vacuole]
   Genes: RHTO_05571
   Note: Included by getModelFromHomology

1978. L-leucine transport
   2.89263 prot_M7X7A7 [cytoplasm] + H+ [extracellular] + L-leucine [extracellular] -> H+ [cytoplasm] + L-leucine [cytoplasm]
   Genes: RHTO_00393
   Note: Included by getModelFromHomology

1979. L-leucine transport (reversible)
   2.89263 prot_M7X7A7 [cytoplasm] + H+ [cytoplasm] + L-leucine [cytoplasm] -> H+ [extracellular] + L-leucine [extracellular]
   Genes: RHTO_00393
   Note: Included by getModelFromHomology

1980. L-leucine transport
   1.01816 prot_M7X7B2 [cytoplasm] + H+ [extracellular] + L-leucine [extracellular] -> H+ [cytoplasm] + L-leucine [cytoplasm]
   Genes: RHTO_00398
   Note: Included by getModelFromHomology

1981. L-leucine transport (reversible)
   1.01816 prot_M7X7B2 [cytoplasm] + H+ [cytoplasm] + L-leucine [cytoplasm] -> H+ [extracellular] + L-leucine [extracellular]
   Genes: RHTO_00398
   Note: Included by getModelFromHomology

1982. L-leucine transport
   1.00049 prot_M7WWW3 [cytoplasm] + H+ [extracellular] + L-leucine [extracellular] -> H+ [cytoplasm] + L-leucine [cytoplasm]
   Genes: RHTO_01079
   Note: Included by getModelFromHomology

1983. L-leucine transport (reversible)
   1.00049 prot_M7WWW3 [cytoplasm] + H+ [cytoplasm] + L-leucine [cytoplasm] -> H+ [extracellular] + L-leucine [extracellular]
   Genes: RHTO_01079
   Note: Included by getModelFromHomology

1984. L-leucine transport
   3.80523 prot_M7WMG2 [cytoplasm] + H+ [extracellular] + L-leucine [extracellular] -> H+ [cytoplasm] + L-leucine [cytoplasm]
   Genes: RHTO_01344
   Note: Included by getModelFromHomology

1985. L-leucine transport (reversible)
   3.80523 prot_M7WMG2 [cytoplasm] + H+ [cytoplasm] + L-leucine [cytoplasm] -> H+ [extracellular] + L-leucine [extracellular]
   Genes: RHTO_01344
   Note: Included by getModelFromHomology

1986. L-leucine transport
   1.04969 prot_M7XD37 [cytoplasm] + H+ [extracellular] + L-leucine [extracellular] -> H+ [cytoplasm] + L-leucine [cytoplasm]
   Genes: RHTO_01346
   Note: Included by getModelFromHomology

1987. L-leucine transport (reversible)
   1.04969 prot_M7XD37 [cytoplasm] + H+ [cytoplasm] + L-leucine [cytoplasm] -> H+ [extracellular] + L-leucine [extracellular]
   Genes: RHTO_01346
   Note: Included by getModelFromHomology

1988. L-leucine transport
   2.95013 prot_M7WRR7 [cytoplasm] + H+ [extracellular] + L-leucine [extracellular] -> H+ [cytoplasm] + L-leucine [cytoplasm]
   Genes: RHTO_02350
   Note: Included by getModelFromHomology

1989. L-leucine transport (reversible)
   2.95013 prot_M7WRR7 [cytoplasm] + H+ [cytoplasm] + L-leucine [cytoplasm] -> H+ [extracellular] + L-leucine [extracellular]
   Genes: RHTO_02350
   Note: Included by getModelFromHomology

1990. L-leucine transport
   2.50282 prot_M7WSQ5 [cytoplasm] + H+ [extracellular] + L-leucine [extracellular] -> H+ [cytoplasm] + L-leucine [cytoplasm]
   Genes: RHTO_07341
   Note: Included by getModelFromHomology

1991. L-leucine transport (reversible)
   2.50282 prot_M7WSQ5 [cytoplasm] + H+ [cytoplasm] + L-leucine [cytoplasm] -> H+ [extracellular] + L-leucine [extracellular]
   Genes: RHTO_07341
   Note: Included by getModelFromHomology

1992. L-leucine transport
   1.99801 prot_M7WYM4 [cytoplasm] + H+ [extracellular] + L-leucine [extracellular] -> H+ [cytoplasm] + L-leucine [cytoplasm]
   Genes: RHTO_07825
   Note: Included by getModelFromHomology

1993. L-leucine transport (reversible)
   1.99801 prot_M7WYM4 [cytoplasm] + H+ [cytoplasm] + L-leucine [cytoplasm] -> H+ [extracellular] + L-leucine [extracellular]
   Genes: RHTO_07825
   Note: Included by getModelFromHomology

1994. L-leucine transport
   0.640228 prot_M7XGP3 [cytoplasm] + H+ [extracellular] + L-leucine [extracellular] -> H+ [cytoplasm] + L-leucine [cytoplasm]
   Genes: RHTO_07915
   Note: Included by getModelFromHomology

1995. L-leucine transport (reversible)
   0.640228 prot_M7XGP3 [cytoplasm] + H+ [cytoplasm] + L-leucine [cytoplasm] -> H+ [extracellular] + L-leucine [extracellular]
   Genes: RHTO_07915
   Note: Included by getModelFromHomology

1996. L-phenylalanine transport
   1.25422 prot_M7X7A7 [cytoplasm] + H+ [extracellular] + L-phenylalanine [extracellular] -> H+ [cytoplasm] + L-phenylalanine [cytoplasm]
   Genes: RHTO_00393
   Note: Included by getModelFromHomology

1997. L-phenylalanine transport (reversible)
   1.25422 prot_M7X7A7 [cytoplasm] + H+ [cytoplasm] + L-phenylalanine [cytoplasm] -> H+ [extracellular] + L-phenylalanine [extracellular]
   Genes: RHTO_00393
   Note: Included by getModelFromHomology

1998. L-phenylalanine transport
   0.552751 prot_M7X7B2 [cytoplasm] + H+ [extracellular] + L-phenylalanine [extracellular] -> H+ [cytoplasm] + L-phenylalanine [cytoplasm]
   Genes: RHTO_00398
   Note: Included by getModelFromHomology

1999. L-phenylalanine transport (reversible)
   0.552751 prot_M7X7B2 [cytoplasm] + H+ [cytoplasm] + L-phenylalanine [cytoplasm] -> H+ [extracellular] + L-phenylalanine [extracellular]
   Genes: RHTO_00398
   Note: Included by getModelFromHomology

2000. L-phenylalanine transport
   0.545785 prot_M7WWW3 [cytoplasm] + H+ [extracellular] + L-phenylalanine [extracellular] -> H+ [cytoplasm] + L-phenylalanine [cytoplasm]
   Genes: RHTO_01079
   Note: Included by getModelFromHomology

2001. L-phenylalanine transport (reversible)
   0.545785 prot_M7WWW3 [cytoplasm] + H+ [cytoplasm] + L-phenylalanine [cytoplasm] -> H+ [extracellular] + L-phenylalanine [extracellular]
   Genes: RHTO_01079
   Note: Included by getModelFromHomology

2002. L-phenylalanine transport
   1.74304 prot_M7WMG2 [cytoplasm] + H+ [extracellular] + L-phenylalanine [extracellular] -> H+ [cytoplasm] + L-phenylalanine [cytoplasm]
   Genes: RHTO_01344
   Note: Included by getModelFromHomology

2003. L-phenylalanine transport (reversible)
   1.74304 prot_M7WMG2 [cytoplasm] + H+ [cytoplasm] + L-phenylalanine [cytoplasm] -> H+ [extracellular] + L-phenylalanine [extracellular]
   Genes: RHTO_01344
   Note: Included by getModelFromHomology

2004. L-phenylalanine transport
   0.567617 prot_M7XD37 [cytoplasm] + H+ [extracellular] + L-phenylalanine [extracellular] -> H+ [cytoplasm] + L-phenylalanine [cytoplasm]
   Genes: RHTO_01346
   Note: Included by getModelFromHomology

2005. L-phenylalanine transport (reversible)
   0.567617 prot_M7XD37 [cytoplasm] + H+ [cytoplasm] + L-phenylalanine [cytoplasm] -> H+ [extracellular] + L-phenylalanine [extracellular]
   Genes: RHTO_01346
   Note: Included by getModelFromHomology

2006. L-phenylalanine transport
   1.29696 prot_M7WRR7 [cytoplasm] + H+ [extracellular] + L-phenylalanine [extracellular] -> H+ [cytoplasm] + L-phenylalanine [cytoplasm]
   Genes: RHTO_02350
   Note: Included by getModelFromHomology

2007. L-phenylalanine transport (reversible)
   1.29696 prot_M7WRR7 [cytoplasm] + H+ [cytoplasm] + L-phenylalanine [cytoplasm] -> H+ [extracellular] + L-phenylalanine [extracellular]
   Genes: RHTO_02350
   Note: Included by getModelFromHomology

2008. L-phenylalanine transport
   1.14531 prot_M7WSQ5 [cytoplasm] + H+ [extracellular] + L-phenylalanine [extracellular] -> H+ [cytoplasm] + L-phenylalanine [cytoplasm]
   Genes: RHTO_07341
   Note: Included by getModelFromHomology

2009. L-phenylalanine transport (reversible)
   1.14531 prot_M7WSQ5 [cytoplasm] + H+ [cytoplasm] + L-phenylalanine [cytoplasm] -> H+ [extracellular] + L-phenylalanine [extracellular]
   Genes: RHTO_07341
   Note: Included by getModelFromHomology

2010. L-phenylalanine transport
   1.15086 prot_M7WYM4 [cytoplasm] + H+ [extracellular] + L-phenylalanine [extracellular] -> H+ [cytoplasm] + L-phenylalanine [cytoplasm]
   Genes: RHTO_07825
   Note: Included by getModelFromHomology

2011. L-phenylalanine transport (reversible)
   1.15086 prot_M7WYM4 [cytoplasm] + H+ [cytoplasm] + L-phenylalanine [cytoplasm] -> H+ [extracellular] + L-phenylalanine [extracellular]
   Genes: RHTO_07825
   Note: Included by getModelFromHomology

2012. L-phenylalanine transport
   0.330658 prot_M7XGP3 [cytoplasm] + H+ [extracellular] + L-phenylalanine [extracellular] -> H+ [cytoplasm] + L-phenylalanine [cytoplasm]
   Genes: RHTO_07915
   Note: Included by getModelFromHomology

2013. L-phenylalanine transport (reversible)
   0.330658 prot_M7XGP3 [cytoplasm] + H+ [cytoplasm] + L-phenylalanine [cytoplasm] -> H+ [extracellular] + L-phenylalanine [extracellular]
   Genes: RHTO_07915
   Note: Included by getModelFromHomology

2014. phenylalanine transport
   L-phenylalanine [cytoplasm] -> L-phenylalanine [mitochondrion]
   Note: Modeling reaction required for intercellular transport, gene unknown

2015. L-proline transport
   0.765494 prot_M7X7A7 [cytoplasm] + H+ [extracellular] + L-proline [extracellular] -> H+ [cytoplasm] + L-proline [cytoplasm]
   Genes: RHTO_00393
   Note: Included by getModelFromHomology

2016. L-proline transport (reversible)
   0.765494 prot_M7X7A7 [cytoplasm] + H+ [cytoplasm] + L-proline [cytoplasm] -> H+ [extracellular] + L-proline [extracellular]
   Genes: RHTO_00393
   Note: Included by getModelFromHomology

2017. L-proline transport
   0.152068 prot_M7XGP3 [cytoplasm] + H+ [extracellular] + L-proline [extracellular] -> H+ [cytoplasm] + L-proline [cytoplasm]
   Genes: RHTO_07915
   Note: Included by getModelFromHomology

2018. L-proline transport (reversible)
   0.152068 prot_M7XGP3 [cytoplasm] + H+ [cytoplasm] + L-proline [cytoplasm] -> H+ [extracellular] + L-proline [extracellular]
   Genes: RHTO_07915
   Note: Included by getModelFromHomology

2019. L-proline transport
   0.24563 prot_M7X7B2 [cytoplasm] + H+ [extracellular] + L-proline [extracellular] -> H+ [cytoplasm] + L-proline [cytoplasm]
   Genes: RHTO_00398
   Note: Included by getModelFromHomology

2020. L-proline transport (reversible)
   0.24563 prot_M7X7B2 [cytoplasm] + H+ [cytoplasm] + L-proline [cytoplasm] -> H+ [extracellular] + L-proline [extracellular]
   Genes: RHTO_00398
   Note: Included by getModelFromHomology

2021. L-proline transport
   0.262202 prot_M7WWW3 [cytoplasm] + H+ [extracellular] + L-proline [extracellular] -> H+ [cytoplasm] + L-proline [cytoplasm]
   Genes: RHTO_01079
   Note: Included by getModelFromHomology

2022. L-proline transport (reversible)
   0.262202 prot_M7WWW3 [cytoplasm] + H+ [cytoplasm] + L-proline [cytoplasm] -> H+ [extracellular] + L-proline [extracellular]
   Genes: RHTO_01079
   Note: Included by getModelFromHomology

2023. L-proline transport
   1.13118 prot_M7WMG2 [cytoplasm] + H+ [extracellular] + L-proline [extracellular] -> H+ [cytoplasm] + L-proline [cytoplasm]
   Genes: RHTO_01344
   Note: Included by getModelFromHomology

2024. L-proline transport (reversible)
   1.13118 prot_M7WMG2 [cytoplasm] + H+ [cytoplasm] + L-proline [cytoplasm] -> H+ [extracellular] + L-proline [extracellular]
   Genes: RHTO_01344
   Note: Included by getModelFromHomology

2025. L-proline transport
   0.349437 prot_M7XD37 [cytoplasm] + H+ [extracellular] + L-proline [extracellular] -> H+ [cytoplasm] + L-proline [cytoplasm]
   Genes: RHTO_01346
   Note: Included by getModelFromHomology

2026. L-proline transport (reversible)
   0.349437 prot_M7XD37 [cytoplasm] + H+ [cytoplasm] + L-proline [cytoplasm] -> H+ [extracellular] + L-proline [extracellular]
   Genes: RHTO_01346
   Note: Included by getModelFromHomology

2027. L-proline transport
   0.964665 prot_M7WRR7 [cytoplasm] + H+ [extracellular] + L-proline [extracellular] -> H+ [cytoplasm] + L-proline [cytoplasm]
   Genes: RHTO_02350
   Note: Included by getModelFromHomology

2028. L-proline transport (reversible)
   0.964665 prot_M7WRR7 [cytoplasm] + H+ [cytoplasm] + L-proline [cytoplasm] -> H+ [extracellular] + L-proline [extracellular]
   Genes: RHTO_02350
   Note: Included by getModelFromHomology

2029. L-proline transport
   5.55307 prot_M7WQ41 [cytoplasm] + H+ [extracellular] + L-proline [extracellular] -> H+ [cytoplasm] + L-proline [cytoplasm]
   Genes: RHTO_03793
   Note: Included by getModelFromHomology

2030. L-proline transport (reversible)
   5.55307 prot_M7WQ41 [cytoplasm] + H+ [cytoplasm] + L-proline [cytoplasm] -> H+ [extracellular] + L-proline [extracellular]
   Genes: RHTO_03793
   Note: Included by getModelFromHomology

2031. L-proline transport
   0.738642 prot_M7WSQ5 [cytoplasm] + H+ [extracellular] + L-proline [extracellular] -> H+ [cytoplasm] + L-proline [cytoplasm]
   Genes: RHTO_07341
   Note: Included by getModelFromHomology

2032. L-proline transport (reversible)
   0.738642 prot_M7WSQ5 [cytoplasm] + H+ [cytoplasm] + L-proline [cytoplasm] -> H+ [extracellular] + L-proline [extracellular]
   Genes: RHTO_07341
   Note: Included by getModelFromHomology

2033. L-proline transport
   0.613932 prot_M7WYM4 [cytoplasm] + H+ [extracellular] + L-proline [extracellular] -> H+ [cytoplasm] + L-proline [cytoplasm]
   Genes: RHTO_07825
   Note: Included by getModelFromHomology

2034. L-proline transport (reversible)
   0.613932 prot_M7WYM4 [cytoplasm] + H+ [cytoplasm] + L-proline [cytoplasm] -> H+ [extracellular] + L-proline [extracellular]
   Genes: RHTO_07825
   Note: Included by getModelFromHomology

2035. L-proline transport
   L-proline [cytoplasm] -> L-proline [mitochondrion]
   Note: Modeling reaction required for intercellular transport, gene unknown

2036. L-proline transport (reversible)
   L-proline [mitochondrion] -> L-proline [cytoplasm]
   Note: Modeling reaction required for intercellular transport, gene unknown

2037. L-serine transport
   3.9416 prot_M7X7A7 [cytoplasm] + H+ [extracellular] + L-serine [extracellular] -> H+ [cytoplasm] + L-serine [cytoplasm]
   Genes: RHTO_00393
   Note: Included by getModelFromHomology

2038. L-serine transport (reversible)
   3.9416 prot_M7X7A7 [cytoplasm] + H+ [cytoplasm] + L-serine [cytoplasm] -> H+ [extracellular] + L-serine [extracellular]
   Genes: RHTO_00393
   Note: Included by getModelFromHomology

2039. L-serine transport
   1.39396 prot_M7XGP3 [cytoplasm] + H+ [extracellular] + L-serine [extracellular] -> H+ [cytoplasm] + L-serine [cytoplasm]
   Genes: RHTO_07915
   Note: Included by getModelFromHomology

2040. L-serine transport (reversible)
   1.39396 prot_M7XGP3 [cytoplasm] + H+ [cytoplasm] + L-serine [cytoplasm] -> H+ [extracellular] + L-serine [extracellular]
   Genes: RHTO_07915
   Note: Included by getModelFromHomology

2041. L-serine transport
   2.11509 prot_M7X7B2 [cytoplasm] + H+ [extracellular] + L-serine [extracellular] -> H+ [cytoplasm] + L-serine [cytoplasm]
   Genes: RHTO_00398
   Note: Included by getModelFromHomology

2042. L-serine transport (reversible)
   2.11509 prot_M7X7B2 [cytoplasm] + H+ [cytoplasm] + L-serine [cytoplasm] -> H+ [extracellular] + L-serine [extracellular]
   Genes: RHTO_00398
   Note: Included by getModelFromHomology

2043. L-serine transport
   1.69753 prot_M7WWW3 [cytoplasm] + H+ [extracellular] + L-serine [extracellular] -> H+ [cytoplasm] + L-serine [cytoplasm]
   Genes: RHTO_01079
   Note: Included by getModelFromHomology

2044. L-serine transport (reversible)
   1.69753 prot_M7WWW3 [cytoplasm] + H+ [cytoplasm] + L-serine [cytoplasm] -> H+ [extracellular] + L-serine [extracellular]
   Genes: RHTO_01079
   Note: Included by getModelFromHomology

2045. L-serine transport
   4.5361 prot_M7WMG2 [cytoplasm] + H+ [extracellular] + L-serine [extracellular] -> H+ [cytoplasm] + L-serine [cytoplasm]
   Genes: RHTO_01344
   Note: Included by getModelFromHomology

2046. L-serine transport (reversible)
   4.5361 prot_M7WMG2 [cytoplasm] + H+ [cytoplasm] + L-serine [cytoplasm] -> H+ [extracellular] + L-serine [extracellular]
   Genes: RHTO_01344
   Note: Included by getModelFromHomology

2047. L-serine transport
   1.54449 prot_M7XD37 [cytoplasm] + H+ [extracellular] + L-serine [extracellular] -> H+ [cytoplasm] + L-serine [cytoplasm]
   Genes: RHTO_01346
   Note: Included by getModelFromHomology

2048. L-serine transport (reversible)
   1.54449 prot_M7XD37 [cytoplasm] + H+ [cytoplasm] + L-serine [cytoplasm] -> H+ [extracellular] + L-serine [extracellular]
   Genes: RHTO_01346
   Note: Included by getModelFromHomology

2049. L-serine transport
   3.13469 prot_M7WRR7 [cytoplasm] + H+ [extracellular] + L-serine [extracellular] -> H+ [cytoplasm] + L-serine [cytoplasm]
   Genes: RHTO_02350
   Note: Included by getModelFromHomology

2050. L-serine transport (reversible)
   3.13469 prot_M7WRR7 [cytoplasm] + H+ [cytoplasm] + L-serine [cytoplasm] -> H+ [extracellular] + L-serine [extracellular]
   Genes: RHTO_02350
   Note: Included by getModelFromHomology

2051. L-serine transport
   8.7549 prot_M7WJY0 [cytoplasm] + H+ [extracellular] + L-serine [extracellular] -> H+ [cytoplasm] + L-serine [cytoplasm]
   Genes: RHTO_06394
   Note: Included by getModelFromHomology

2052. L-serine transport (reversible)
   8.7549 prot_M7WJY0 [cytoplasm] + H+ [cytoplasm] + L-serine [cytoplasm] -> H+ [extracellular] + L-serine [extracellular]
   Genes: RHTO_06394
   Note: Included by getModelFromHomology

2053. L-serine transport
   3.50291 prot_M7WSQ5 [cytoplasm] + H+ [extracellular] + L-serine [extracellular] -> H+ [cytoplasm] + L-serine [cytoplasm]
   Genes: RHTO_07341
   Note: Included by getModelFromHomology

2054. L-serine transport (reversible)
   3.50291 prot_M7WSQ5 [cytoplasm] + H+ [cytoplasm] + L-serine [cytoplasm] -> H+ [extracellular] + L-serine [extracellular]
   Genes: RHTO_07341
   Note: Included by getModelFromHomology

2055. L-serine transport
   2.43913 prot_M7WYM4 [cytoplasm] + H+ [extracellular] + L-serine [extracellular] -> H+ [cytoplasm] + L-serine [cytoplasm]
   Genes: RHTO_07825
   Note: Included by getModelFromHomology

2056. L-serine transport (reversible)
   2.43913 prot_M7WYM4 [cytoplasm] + H+ [cytoplasm] + L-serine [cytoplasm] -> H+ [extracellular] + L-serine [extracellular]
   Genes: RHTO_07825
   Note: Included by getModelFromHomology

2057. L-serine transport
   L-serine [cytoplasm] -> L-serine [endoplasmic reticulum]
   Note: Modeling reaction required for intercellular transport, gene unknown

2058. L-serine transport (reversible)
   L-serine [endoplasmic reticulum] -> L-serine [cytoplasm]
   Note: Modeling reaction required for intercellular transport, gene unknown

2059. serine transport
   L-serine [cytoplasm] -> L-serine [mitochondrion]
   Note: Modeling reaction required for intercellular transport, gene unknown

2060. serine transport (reversible)
   L-serine [mitochondrion] -> L-serine [cytoplasm]
   Note: Modeling reaction required for intercellular transport, gene unknown

2061. L-serine transport, cytoplasm-ER membrane
   L-serine [cytoplasm] -> L-serine [endoplasmic reticulum membrane]
   Note: Modeling reaction required for intercellular transport, gene unknown

2062. L-serine transport, cytoplasm-ER membrane (reversible)
   L-serine [endoplasmic reticulum membrane] -> L-serine [cytoplasm]
   Note: Modeling reaction required for intercellular transport, gene unknown

2063. L-threonine transport
   5.14788 prot_M7X7A7 [cytoplasm] + H+ [extracellular] + L-threonine [extracellular] -> H+ [cytoplasm] + L-threonine [cytoplasm]
   Genes: RHTO_00393
   Note: Included by getModelFromHomology

2064. L-threonine transport (reversible)
   5.14788 prot_M7X7A7 [cytoplasm] + H+ [cytoplasm] + L-threonine [cytoplasm] -> H+ [extracellular] + L-threonine [extracellular]
   Genes: RHTO_00393
   Note: Included by getModelFromHomology

2065. L-threonine transport
   1.01485 prot_M7X7B2 [cytoplasm] + H+ [extracellular] + L-threonine [extracellular] -> H+ [cytoplasm] + L-threonine [cytoplasm]
   Genes: RHTO_00398
   Note: Included by getModelFromHomology

2066. L-threonine transport (reversible)
   1.01485 prot_M7X7B2 [cytoplasm] + H+ [cytoplasm] + L-threonine [cytoplasm] -> H+ [extracellular] + L-threonine [extracellular]
   Genes: RHTO_00398
   Note: Included by getModelFromHomology

2067. L-threonine transport
   0.919083 prot_M7WWW3 [cytoplasm] + H+ [extracellular] + L-threonine [extracellular] -> H+ [cytoplasm] + L-threonine [cytoplasm]
   Genes: RHTO_01079
   Note: Included by getModelFromHomology

2068. L-threonine transport (reversible)
   0.919083 prot_M7WWW3 [cytoplasm] + H+ [cytoplasm] + L-threonine [cytoplasm] -> H+ [extracellular] + L-threonine [extracellular]
   Genes: RHTO_01079
   Note: Included by getModelFromHomology

2069. L-threonine transport
   8.42518 prot_M7WMG2 [cytoplasm] + H+ [extracellular] + L-threonine [extracellular] -> H+ [cytoplasm] + L-threonine [cytoplasm]
   Genes: RHTO_01344
   Note: Included by getModelFromHomology

2070. L-threonine transport (reversible)
   8.42518 prot_M7WMG2 [cytoplasm] + H+ [cytoplasm] + L-threonine [cytoplasm] -> H+ [extracellular] + L-threonine [extracellular]
   Genes: RHTO_01344
   Note: Included by getModelFromHomology

2071. L-threonine transport
   0.930461 prot_M7XD37 [cytoplasm] + H+ [extracellular] + L-threonine [extracellular] -> H+ [cytoplasm] + L-threonine [cytoplasm]
   Genes: RHTO_01346
   Note: Included by getModelFromHomology

2072. L-threonine transport (reversible)
   0.930461 prot_M7XD37 [cytoplasm] + H+ [cytoplasm] + L-threonine [cytoplasm] -> H+ [extracellular] + L-threonine [extracellular]
   Genes: RHTO_01346
   Note: Included by getModelFromHomology

2073. L-threonine transport
   2.57178 prot_M7WRR7 [cytoplasm] + H+ [extracellular] + L-threonine [extracellular] -> H+ [cytoplasm] + L-threonine [cytoplasm]
   Genes: RHTO_02350
   Note: Included by getModelFromHomology

2074. L-threonine transport (reversible)
   2.57178 prot_M7WRR7 [cytoplasm] + H+ [cytoplasm] + L-threonine [cytoplasm] -> H+ [extracellular] + L-threonine [extracellular]
   Genes: RHTO_02350
   Note: Included by getModelFromHomology

2075. L-threonine transport
   2.16633 prot_M7WSQ5 [cytoplasm] + H+ [extracellular] + L-threonine [extracellular] -> H+ [cytoplasm] + L-threonine [cytoplasm]
   Genes: RHTO_07341
   Note: Included by getModelFromHomology

2076. L-threonine transport (reversible)
   2.16633 prot_M7WSQ5 [cytoplasm] + H+ [cytoplasm] + L-threonine [cytoplasm] -> H+ [extracellular] + L-threonine [extracellular]
   Genes: RHTO_07341
   Note: Included by getModelFromHomology

2077. L-threonine transport
   5.08426 prot_M7WYM4 [cytoplasm] + H+ [extracellular] + L-threonine [extracellular] -> H+ [cytoplasm] + L-threonine [cytoplasm]
   Genes: RHTO_07825
   Note: Included by getModelFromHomology

2078. L-threonine transport (reversible)
   5.08426 prot_M7WYM4 [cytoplasm] + H+ [cytoplasm] + L-threonine [cytoplasm] -> H+ [extracellular] + L-threonine [extracellular]
   Genes: RHTO_07825
   Note: Included by getModelFromHomology

2079. L-threonine transport
   0.724757 prot_M7XGP3 [cytoplasm] + H+ [extracellular] + L-threonine [extracellular] -> H+ [cytoplasm] + L-threonine [cytoplasm]
   Genes: RHTO_07915
   Note: Included by getModelFromHomology

2080. L-threonine transport (reversible)
   0.724757 prot_M7XGP3 [cytoplasm] + H+ [cytoplasm] + L-threonine [cytoplasm] -> H+ [extracellular] + L-threonine [extracellular]
   Genes: RHTO_07915
   Note: Included by getModelFromHomology

2081. threonine transport
   L-threonine [cytoplasm] -> L-threonine [mitochondrion]
   Note: Modeling reaction required for intercellular transport, gene unknown

2082. L-tryptophan transport
   2.21351 prot_M7X7A7 [cytoplasm] + H+ [extracellular] + L-tryptophan [extracellular] -> H+ [cytoplasm] + L-tryptophan [cytoplasm]
   Genes: RHTO_00393
   Note: Included by getModelFromHomology

2083. L-tryptophan transport (reversible)
   2.21351 prot_M7X7A7 [cytoplasm] + H+ [cytoplasm] + L-tryptophan [cytoplasm] -> H+ [extracellular] + L-tryptophan [extracellular]
   Genes: RHTO_00393
   Note: Included by getModelFromHomology

2084. L-tryptophan transport
   0.753229 prot_M7X7B2 [cytoplasm] + H+ [extracellular] + L-tryptophan [extracellular] -> H+ [cytoplasm] + L-tryptophan [cytoplasm]
   Genes: RHTO_00398
   Note: Included by getModelFromHomology